Methionine Metabolism in an organism or community that the file does not name
Subsystem of 1080 (emmaatlls/git_repository_emma), a genome-scale metabolic model of an organism or community that the file does not name. It holds 17 reactions and 20 genes.
The model file names no subsystems; reactions are grouped by the subsystem or pathway that their identifiers have in BiGG, VMH, KEGG or MetaCyc, so a group may be only a fragment of its pathway.

reaction | equation | compartment | EC | gene rule | PMID
Homoserine O trans acetylase | Acetyl-CoA + L-Homoserine → O Acetyl L homoserine + CoA | cytosol | 2.3.1.31 | NOCFIE_03849 | -
O acetylhomoserine  thiol  lyase | O Acetyl L homoserine + Hydrogen sulfide → Acetate + H+ + L-Homocysteine | cytosol | 2.5.1.49 | NOCFIE_01869 | -
Metb1 (rev) | O Acetyl L homoserine + L-Cysteine ⇌ Acetate + L-Cystathionine + H+ | cytosol | 2.5.1.48 | - | -
Cystathionine b-lyase | L-Cystathionine + H2O → L-Homocysteine + Ammonium + Pyruvate | cytosol | 4.4.1.8 | NOCFIE_00317 | -
Adenosylhomocysteinase | S-Adenosyl-L-homocysteine + H2O ⇌ Adenosine + L-Homocysteine | cytosol | 3.3.1.1 | NOCFIE_01393 | -
Homocysteine S-methyltransferase | S-Adenosyl-L-methionine + L-Homocysteine → S-Adenosyl-L-homocysteine + H+ + L-Methionine | cytosol | 2.1.1.10 | NOCFIE_02044 or NOCFIE_03727 | -
S-adenosylhomocysteine nucleosidase | S-Adenosyl-L-homocysteine + H2O → Adenine + S-Ribosyl-L-homocysteine | cytosol | 3.2.2.9 | NOCFIE_04185 | -
Cytosine 5 methyltransferase | S-Adenosyl-L-methionine + Cytosine ⇌ 5-Methylcytosine + S-Adenosyl-L-homocysteine + H+ | cytosol | 2.1.1.37 | - | -
Methionine adenosyltransferase | ATP + H2O + L-Methionine → S-Adenosyl-L-methionine + Phosphate + Diphosphate | cytosol | 2.5.1.6 | NOCFIE_01836 or NOCFIE_03093 | -
Methionine oxidation (spontaneous) | Hydrogen peroxide + L-Methionine → H2O + L-Methionine Sulfoxide | cytosol | - | none (spontaneous) | -
L-methionine-S-oxide reductase | L-Methionine Sulfoxide + Reduced thioredoxin → H2O + L-Methionine + Oxidized thioredoxin | cytosol | 1.8.4.13, 1.8.4.14 | NOCFIE_01523 or NOCFIE_01744 or NOCFIE_01814 or NOCFIE_02672 or NOCFIE_04345 or (NOCFIE_01523 and NOCFIE_01744) or (NOCFIE_01523 and NOCFIE_01814) or (NOCFIE_01523 and NOCFIE_02672) | -
Methionine oxidation 2 (spontaneous) | Hydrogen peroxide + L-Methionine → H2O + L-methionine-R-sulfoxide | cytosol | - | none (spontaneous) | -
L-methionine-R-sulfoxide reductase | L-methionine-R-sulfoxide + Reduced thioredoxin → H2O + L-Methionine + Oxidized thioredoxin | cytosol | 1.8.4.14 | NOCFIE_01523 or NOCFIE_01744 or NOCFIE_01814 or NOCFIE_02672 or NOCFIE_02903 or NOCFIE_04345 or (NOCFIE_01523 and NOCFIE_01744) or (NOCFIE_01523 and NOCFIE_01814) or (NOCFIE_01814 and NOCFIE_02390) or (NOCFIE_02390 and NOCFIE_02672) | -
MS_1 | L-Homocysteine + 5 Methyltetrahydropteroyltri L glutamate C25H36N8O12 ⇌ Tetrahydropteroyltri L glutamate C24H34N8O12 + L-Methionine | cytosol | - | NOCFIE_00477 | -
Methionine synthase | 5-Methyltetrahydrofolate + L-Homocysteine → H+ + L-Methionine + 5,6,7,8-Tetrahydrofolate | cytosol | 2.1.1.13 | NOCFIE_02044 or NOCFIE_03173 or NOCFIE_03888 | -
O-succinylhomoserine lyase (H2S) | Hydrogen sulfide + O-Succinyl-L-homoserine ⇌ H+ + L-Homocysteine + Succinate | cytosol | 2.5.1.-, 2.5.1.48 | NOCFIE_01290 or NOCFIE_01869 | -
Homoserine O-succinyltransferase | L-Homoserine + Succinyl-CoA → CoA + O-Succinyl-L-homoserine | cytosol | 2.3.1.46 | NOCFIE_03849 | -

Genes: NOCFIE_04185, NOCFIE_01393, NOCFIE_01869, NOCFIE_00317, NOCFIE_02044, NOCFIE_03727, NOCFIE_03849, NOCFIE_01836, NOCFIE_03093, NOCFIE_03173, NOCFIE_03888, NOCFIE_01523, NOCFIE_01744, NOCFIE_01814, NOCFIE_02672, NOCFIE_04345, NOCFIE_02903, NOCFIE_02390, NOCFIE_00477, NOCFIE_01290